KBase model GCF_000230555.1: Peptidoglycan biosynthesis
Organism: Pelagibacterium halotolerans B2
7 reactions and 5 genes.
The model file names no subsystems; reactions are grouped by the subsystem or pathway that their identifiers have in BiGG, VMH, KEGG or MetaCyc, so a group may be only a fragment of its pathway.

1. Undecaprenyl-diphosphate phosphohydrolase (rxn03901_c0), EC 3.6.1.27
   H2O + Bactoprenyl diphosphate -> Phosphate + 2 H+ + Undecaprenylphosphate  (cytosol)
   Genes: KKY_RS10515

2. UDPMurAc(oyl-L-Ala-D-gamma-Glu-L-Lys-D-Ala-D-Ala):undecaprenyl-phosphate phospho-N-acetylmuramoyl-pentapeptide-transferase (rxn03903_c0), EC 2.7.8.13
   Undecaprenylphosphate + UDPMurAc(oyl-L-Ala-D-gamma-Glu-L-Lys-D-Ala-D-Ala) <-> UMP + MurAc(oyl-L-Ala-D-gamma-Glu-L-Lys-D-Ala-D-Ala)-diphospho- undecaprenol  (cytosol)
   Genes: KKY_RS09705

3. UDP-N-acetylmuramoyl-L-alanyl-gamma-D-glutamyl-meso-2,6-diaminopimeloyl-D-alanyl-D-alanine:undecaprenyl-phosphate phospho-N-acetylmuramoyl-pentapeptide-transferase (rxn03904_c0), EC 2.7.8.13
   Undecaprenylphosphate + UDP-N-acetylmuramoyl-L-alanyl-D-glutamyl-6-carboxy-L-lysyl-D-alanyl- D-alanine <-> UMP + Undecaprenyl-diphospho-N-acetylmuramoyl-L-alanyl-D-glutamyl-meso-2-6-diaminopimeloyl-D-alanyl-D-alanine  (cytosol)
   Genes: KKY_RS09705

4. UDP-N-acetyl-D-glucosamine:undecaprenyl-diphospho-N-acetylmuramoyl-L-alanyl-gamma-D-glutamyl-meso-2,6-diaminopimeloyl-D-alanyl-D-alanine 4-beta-N-acetylglucosaminlytransferase (rxn03408_c0), EC 2.4.1.227
   UDP-N-acetylglucosamine + Undecaprenyl-diphospho-N-acetylmuramoyl-L-alanyl-D-glutamyl-meso-2-6-diaminopimeloyl-D-alanyl-D-alanine <-> UDP + Undecaprenyl-diphospho-N-acetylmuramoyl--N-acetylglucosamine-L-ala-D-glu-meso-2-6-diaminopimeloyl-D-ala-D-ala  (cytosol)
   Genes: KKY_RS09695

5. Undecaprenyl-diphospho-N-acetylmuramoyl-(N-acetylglucosamine)- (rxn03409_c0), EC 6.3.1.2
   ATP + NH3 + Undecaprenyl-diphospho-N-acetylmuramoyl--N-acetylglucosamine-L-ala-D-glu-meso-2-6-diaminopimeloyl-D-ala-D-ala -> ADP + Phosphate + H+ + Undecaprenyl-diphospho-N-acetylmuramoyl-(N-acetylglucosamine)-L-alanyl-D-glutaminyl-meso-2,6-diaminopimeloyl-D-alanyl-D-alanine  (cytosol)
   Genes: KKY_RS07335 and KKY_RS05185

6. UDP-N-acetyl-D-glucosamine:N-acetyl-alpha-D-muramyl(oyl-L-Ala-gamma-D-Glu-L-Lys-D-Ala-D-Ala)-diphosphoundecaprenol 4-beta-N-acetylglucosaminlytransferase (rxn03933_c0), EC 2.4.1.227
   UDP-N-acetylglucosamine + MurAc(oyl-L-Ala-D-gamma-Glu-L-Lys-D-Ala-D-Ala)-diphospho- undecaprenol <-> UDP + Undecaprenyl-diphospho-N-acetylmuramoyl-(N-acetylglucosamine)-L-alanyl-gamma-D-glutamyl-L-lysyl-D-alanyl-D-alanine  (cytosol)
   Genes: KKY_RS09695

7. Undecaprenyl-diphospho-N-acetylmuramoyl-(N-acetylglucosamine)-L-alanyl-gamma-D-glutamyl-L-lysyl-D-alanyl-D-alanine:ammonia ligase (ADP-forming) (rxn03407_c0), EC 6.3.5.-
   ATP + NH3 + Undecaprenyl-diphospho-N-acetylmuramoyl-(N-acetylglucosamine)-L-alanyl-gamma-D-glutamyl-L-lysyl-D-alanyl-D-alanine -> ADP + Phosphate + H+ + Undecaprenyl-diphospho-N-acetylmuramoyl-(N-acetylglucosamine)-L-alanyl-D-isoglutaminyl-L-lysyl-D-alanyl-D-alanine  (cytosol)
   Genes: KKY_RS07335 and KKY_RS05185